One subsystem of Path2Models BMID000000141926, a genome-scale metabolic model of Mycobacterium sp. (strain KMS): 3 reactions and 3 genes.
The model assigns no subsystems; reactions are grouped by the KEGG pathway of their KEGG reaction, so a group may be only a fragment of its pathway. Arrows are two-way because the pipeline did not curate directions.

reaction | equation | compartment | EC | gene rule | PMID
L-Valine:2-oxoglutarate aminotransferase | 3-methyl-2-oxobutanoate + L-glutamate <=> L-valine zwitterion + 2-oxoglutarate | intracellular | 2.6.1.42, 2.6.1.6 | Mkms_3370 or Mkms_0451 or MetaCyc_GH4X_3395_MONOMER | -
L-Isoleucine:2-oxoglutarate aminotransferase | 2-oxoglutarate + L-isoleucine zwitterion <=> (S)-3-methyl-2-oxovalerate + L-glutamate | intracellular | 2.6.1.42, 2.6.1.67 | Mkms_3370 or MetaCyc_GH4X_3395_MONOMER | -
L-Leucine:2-oxoglutarate aminotransferase | 4-methyl-2-oxopentanoate + L-glutamate <=> L-leucine zwitterion + 2-oxoglutarate | intracellular | 2.6.1.42, 2.6.1.6, 2.6.1.67 | Mkms_3370 or MetaCyc_GH4X_3395_MONOMER | -

Genes: Mkms_3370, Mkms_0451, MetaCyc_GH4X_3395_MONOMER

Subsystem: Glucosinolate biosynthesis